Phenylalanine, tyrosine and tryptophan biosynthesis in Bartonella vinsonii subsp. berkhoffii str. Winnie
Subsystem of KBase model GCF_000341385.1, a genome-scale metabolic model of Bartonella vinsonii subsp. berkhoffii str. Winnie. It holds 15 reactions and 9 genes.
The model file names no subsystems; reactions are grouped by the subsystem or pathway that their identifiers have in BiGG, VMH, KEGG or MetaCyc, so a group may be only a fragment of its pathway.

1. ATP:shikimate 3-phosphotransferase (rxn01739_c0), EC 2.7.1.71
   ATP + Shikimate <=> ADP + H+ + 3-phosphoshikimate  (cytosol)
   Genes: BVWIN_RS08055

2. Phosphoenolpyruvate:3-phosphoshikimate 5-O-(1-carboxyvinyl)-transferase (rxn02476_c0), EC 2.5.1.19
   Phosphoenolpyruvate + 3-phosphoshikimate <=> Phosphate + 5-O--1-Carboxyvinyl-3-phosphoshikimate  (cytosol)
   Genes: BVWIN_RS00445

3. 5-O-(1-Carboxyvinyl)-3-phosphoshikimate phosphate-lyase (chorismate-forming) (rxn01255_c0), EC 4.2.3.5
   5-O--1-Carboxyvinyl-3-phosphoshikimate => Phosphate + Chorismate  (cytosol)
   Genes: BVWIN_RS01690

4. Chorismate pyruvatemutase (rxn01256_c0), EC 5.4.99.5
   Chorismate => Prephenate  (cytosol)

5. Prephenate:NAD+ oxidoreductase(decarboxylating) (rxn01268_c0), EC 1.3.1.12
   NAD + Prephenate => NADH + CO2 + p-hydroxyphenylpyruvate  (cytosol)
   Genes: BVWIN_RS07930

6. Prephenate:NADP+ oxidoreductase(decarboxylating) (rxn01269_c0), EC 1.3.1.13
   NADP + Prephenate => NADPH + CO2 + p-hydroxyphenylpyruvate  (cytosol)
   Genes: BVWIN_RS07930

7. prephenate hydro-lyase (decarboxylating; phenylpyruvate-forming) (rxn01000_c0), EC 4.2.1.51, 4.2.1.91
   H+ + Prephenate => H2O + CO2 + Phenylpyruvate  (cytosol)
   Genes: BVWIN_RS01105

8. Chorismate pyruvate-lyase (amino-accepting) (rxn00727_c0), EC 4.1.3.27
   L-Glutamine + Chorismate => Pyruvate + L-Glutamate + H+ + Anthranilate  (cytosol)

9. N-(5-Phospho-D-ribosyl)anthranilate:pyrophosphate phosphoribosyl-transferase (rxn00791_c0), EC 2.4.2.18
   Anthranilate + PRPP => PPi + H+ + N-5-phosphoribosyl-anthranilate  (cytosol)

10. N-(5-Phospho-beta-D-ribosyl)anthranilate ketol-isomerase (rxn02508_c0), EC 5.3.1.24
   N-5-phosphoribosyl-anthranilate => 1-(2-carboxyphenylamino)-1-deoxyribulose 5-phosphate  (cytosol)

11. 1-(2-Carboxyphenylamino)-1-deoxy-D-ribulose-5-phosphate carboxy-lyase(cyclizing) (rxn02507_c0), EC 4.1.1.48
   H+ + 1-(2-carboxyphenylamino)-1-deoxyribulose 5-phosphate => H2O + CO2 + Indoleglycerol phosphate  (cytosol)

12. Shikimate:NADP+ 3-oxidoreductase (rxn01740_c0), EC 1.1.1.25, 1.1.1.282
   NADP + Shikimate <=> NADPH + H+ + 3-Dehydroshikimate  (cytosol)
   Genes: BVWIN_RS00015

13. Phosphoenolpyruvate:D-erythrose-4-phosphate C-(1-carboxyvinyl)transferase (phosphate hydrolysing, 2-carboxy-2-oxoethyl-forming) (rxn01332_c0), EC 2.5.1.54, 4.1.2.15
   H2O + Phosphoenolpyruvate + D-Erythrose4-phosphate => Phosphate + DAHP  (cytosol)
   Genes: BVWIN_RS02050

14. 2-Dehydro-3-deoxy-D-arabino-heptonate 7-phosphate phosphate-lyase (cyclyzing) (rxn02212_c0), EC 4.2.3.4
   DAHP => Phosphate + 5-Dehydroquinate  (cytosol)
   Genes: BVWIN_RS08060

15. 3-Dehydroquinate hydro-lyase (rxn02213_c0), EC 4.2.1.10
   5-Dehydroquinate => H2O + 3-Dehydroshikimate  (cytosol)
   Genes: BVWIN_RS00560